R_gnavus (DriesClose/Validation-PaRMMoSaHN): allopregnanolone biosynthesis
Organism: an organism or community that the file does not name
9 reactions and 1 gene.

1. Androsterone:NAD+ oxidoreductase, EC 1.1.1.213
   NAD + Androsterone <-> H+ + NADH + Androstanedione  (cytosol)
   Genes: BPNJPA_00280
   KEGG R02476; MetaNetX MNXR107533

2. Androsterone:NADP+ oxidoreductase, EC 1.1.1.213
   NADP + Androsterone <-> H+ + NADPH + Androstanedione  (cytosol)
   Genes: BPNJPA_00280
   KEGG R02477; MetaNetX MNXR107534

3. 3alpha,7alpha-Dihydroxy-5beta-cholestane:NAD+ oxidoreductase (B-specific), EC 1.1.1.213
   NAD + 5beta-Cholestane-3alpha,7alpha-diol <-> H+ + NADH + 7alpha-Hydroxy-5beta-cholestan-3-one  (cytosol)
   Genes: BPNJPA_00280
   KEGG R04818; MetaNetX MNXR109139

4. 3alpha,7alpha-Dihydroxy-5beta-cholestane:NADP+ oxidoreductase (B-specific), EC 1.1.1.213
   NADP + 5beta-Cholestane-3alpha,7alpha-diol <-> H+ + NADPH + 7alpha-Hydroxy-5beta-cholestan-3-one  (cytosol)
   Genes: BPNJPA_00280
   KEGG R04819; MetaNetX MNXR109140

5. 3alpha,7alpha,12alpha-Trihydroxy-5beta-cholestane:NAD+ oxidoreductase (B-specific), EC 1.1.1.213
   NAD + 3alpha,7alpha,12alpha-Trihydroxycoprostane <-> H+ + NADH + 7alpha,12alpha-Dihydroxy-5beta-cholestan-3-one  (cytosol)
   Genes: BPNJPA_00280
   KEGG R04824; MetaNetX MNXR109142

6. 3alpha,7alpha,12alpha-Trihydroxy-5beta-cholestane:NADP+ oxidoreductase (B-specific), EC 1.1.1.213
   NADP + 3alpha,7alpha,12alpha-Trihydroxycoprostane <-> H+ + NADPH + 7alpha,12alpha-Dihydroxy-5beta-cholestan-3-one  (cytosol)
   Genes: BPNJPA_00280
   KEGG R04825; MetaNetX MNXR109143

7. 3alpha-hydroxy-5alpha-pregnan-20-one:NADP+ 3-oxidoreductase(A-specific), EC 1.1.1.213
   H+ + NADPH + 5alpha-Pregnane-3,20-dione <-> NADP + 3-alpha-OH DHP  (cytosol)
   Genes: BPNJPA_00280
   KEGG R07138, R08957; MetaNetX MNXR110839

8. 3alpha,21-dihydroxy-5alpha-pregnan-20-one:NADP+ 3-oxidoreductase(A-specific), EC 1.1.1.213
   H+ + NADPH + Allopregnane-21-ol-3,20-dione <-> NADP + 5-alpha-THDOC  (cytosol)
   Genes: BPNJPA_00280
   KEGG R08955; MetaNetX MNXR112445

9. 5alpha-pregnane-3alpha,20alpha-diol:NADP+ oxidoreductase(A-specific), EC 1.1.1.213
   H+ + NADPH + Allopregnan-20alpha-ol-3-one <-> NADP + Allopregnane-3alpha,20alpha-diol  (cytosol)
   Genes: BPNJPA_00280
   KEGG R08960; MetaNetX MNXR112449